One subsystem of 1219382.0 (lanl/friendlyNets), a genome-scale metabolic model of Acinetobacter nectaris: 7 reactions and 3 genes.
The model file names no subsystems; reactions are grouped by the subsystem or pathway that their identifiers have in BiGG, VMH, KEGG or MetaCyc, so a group may be only a fragment of its pathway.

- 2-methyl-3-hydroxy-butyryl-CoA + NAD <-> 2-Methylacetoacetyl-CoA + NADH + H+ in the cytosol. (2S,3S)-3-hydroxy-2-methylbutanoyl-CoA:NAD+ oxidoreductase (EC 1.1.1.178, 1.1.1.35), encoded by MCF9047157.1.
- Propionyl-CoA + Acetyl-CoA <-> CoA + 2-Methylacetoacetyl-CoA in the cytosol. acetyl-CoA:propanoyl-CoA 2-C-acetyltransferase (EC 2.3.1.16, 2.3.1.9), encoded by MCF9047156.1.
- L-Isoleucine + 2-Oxoglutarate <-> 3MOP + L-Glutamate in the cytosol. L-Isoleucine:2-oxoglutarate aminotransferase (EC 2.6.1.42), encoded by MCF9046539.1.
- L-Valine + 2-Oxoglutarate <-> L-Glutamate + 3-Methyl-2-oxobutanoate in the cytosol. L-Valine:2-oxoglutarate aminotransferase (EC 2.6.1.42, 2.6.1.6), encoded by MCF9046539.1.
- 2-Oxoglutarate + L-Leucine <-> 4MOP + L-Glutamate in the cytosol. L-Leucine:2-oxoglutarate aminotransferase (EC 2.6.1.42, 2.6.1.6, 2.6.1.67), encoded by MCF9046539.1.
- Methacrylyl-CoA + H2O <-> (S)-3-Hydroxyisobutyryl-CoA in the cytosol. (S)-3-Hydroxyisobutyryl-CoA hydro-lyase (EC 4.2.1.17), encoded by MCF9047157.1.
- 2-methyl-3-hydroxy-butyryl-CoA <-> H2O + Tiglyl-CoA in the cytosol. (2S,3S)-3-Hydroxy-2-methylbutanoyl-CoA hydro-liase (EC 4.2.1.17), encoded by MCF9047157.1.

Genes: MCF9047157.1, MCF9046539.1, MCF9047156.1

Subsystem: Valine, leucine and isoleucine degradation